One subsystem of filtered-Reactions.tbl (DriesClose/Validation-PaRMMoSaHN), a genome-scale metabolic model of an organism or community that the file does not name: 3 reactions and 1 gene.

- ATP + D-Fructose -> H+ + ADP + D-fructose-6-phosphate in the cytosol. ATP:D-fructose 6-phosphotransferase (EC 2.7.1.4), encoded by BCPNCO_02355. KEGG R00760; MetaNetX MNXR106668.
- ATP + D-Fructose -> H+ + ADP + 6-O-phosphonato-beta-D-fructofuranose in the cytosol. ATP:D-fructose 6-phosphotransferase (EC 2.7.1.4), encoded by BCPNCO_02355.
- ATP + FRUCTOSE -> H+ + ADP + 6-O-phosphonato-beta-D-fructofuranose in the cytosol. ATP:D-fructose 6-phosphotransferase (EC 2.7.1.4), encoded by BCPNCO_02355.

Subsystem: D-sorbitol degradation I